Pathway: Metabolic pathways - Acinetobacter defluvii (part 6 of 7)
KEGG pathway adv01100
Organism: Acinetobacter defluvii (Prokaryotes > Bacteria > other Gammaproteobacteria > Acinetobacter)
Projected from a reference pathway through KEGG orthologs, so not all of it need apply to this organism.

Further reactions:
  (S)-3-Hydroxyisobutyrate <=> (S)-Methylmalonate semialdehyde. (S)-3-Hydroxyisobutyrate + NAD+ <=> (S)-Methylmalonate semialdehyde + NADH + H+ (R05066, EC 1.1.1.31). Catalysed by 3-hydroxyisobutyrate dehydrogenase: DJ533_09155, mmsB (DJ533_09270).
  (S)-Methylmalonate semialdehyde <=> Propanoyl-CoA. (S)-Methylmalonate semialdehyde + CoA + NAD+ <=> Propanoyl-CoA + CO2 + NADH + H+ (R00935, EC 1.2.1.27). Catalysed by malonate-semialdehyde dehydrogenase (acetylating) / methylmalonate-semialdehyde dehydrogenase: DJ533_09265.
  (S)-Methylmalonate semialdehyde <=> Methylmalonate. (S)-Methylmalonate semialdehyde + NAD+ + H2O <=> Methylmalonate + NADH + H+ (R03869, EC 1.2.1.3). Catalysed by aldehyde dehydrogenase (NAD+): DJ533_01705, DJ533_16225.
  (9Z,12Z,15Z)-Octadecatrienoic acid <=> Phosphatidylcholine. Phosphatidylcholine + H2O <=> 1-Acyl-sn-glycero-3-phosphocholine + (9Z,12Z,15Z)-Octadecatrienoic acid (R07859, EC 3.1.1.4). Catalysed by phospholipase A1/A2: DJ533_11255.
  (9Z,12Z,15Z)-Octadecatrienoic acid <=> Phosphatidylcholine. Phosphatidylcholine + H2O <=> 2-Acyl-sn-glycero-3-phosphocholine + (9Z,12Z,15Z)-Octadecatrienoic acid (R07860, EC 3.1.1.32). Catalysed by phospholipase A1/A2: DJ533_11255.
  2-Phenylacetamide <=> Phenylacetic acid. 2-Phenylacetamide + H2O <=> Phenylacetic acid + Ammonia (R02540, EC 3.5.1.4). Catalysed by amidase: DJ533_11210, DJ533_11645.
  3-Fumarylpyruvate <=> Fumarate + Pyruvate. 3-Fumarylpyruvate + H2O <=> Fumarate + Pyruvate (R01085, EC 3.7.1.20). Catalysed by fumarylpyruvate hydrolase: DJ533_16215.
  (S)-4-Hydroxymandelate <=> 4-Hydroxyphenylglyoxylate. (S)-4-Hydroxymandelate + Oxygen <=> 4-Hydroxyphenylglyoxylate + Hydrogen peroxide (R06633, EC 1.1.3.46). Catalysed by 4-hydroxymandelate oxidase: DJ533_16435.
  4-Hydroxyphenylacetate <=> 3,4-Dihydroxyphenylacetate. 4-Hydroxyphenylacetate + Oxygen + NADH + H+ <=> 3,4-Dihydroxyphenylacetate + NAD+ + H2O (R02698, EC 1.14.14.9). Catalysed by 4-hydroxyphenylacetate 3-monooxygenase: DJ533_16250; 4-hydroxyphenylacetate 3-hydroxylase, reductase component: DJ533_11610.
  Itaconate <=> Itaconyl-CoA. ATP + Itaconate + CoA <=> ADP + Orthophosphate + Itaconyl-CoA (R02404, EC 6.2.1.5). Catalysed by succinyl-CoA synthetase alpha subunit: sucD; succinyl-CoA synthetase beta subunit: sucC.
  GTP <=> GMP. GTP + H2O <=> GMP + Diphosphate (R00426, EC 3.6.1.9). Catalysed by nucleoside triphosphate diphosphatase: mazG.
  GTP <=> Guanosine 3'-diphosphate 5'-triphosphate. ATP + GTP <=> AMP + Guanosine 3'-diphosphate 5'-triphosphate (R00429, EC 2.7.6.5). Catalysed by GTP pyrophosphokinase: DJ533_15790; GTP diphosphokinase / guanosine-3',5'-bis(diphosphate) 3'-diphosphatase: DJ533_17320.
  Guanosine 3'-diphosphate 5'-triphosphate <=> Guanosine 3',5'-bis(diphosphate). Guanosine 3'-diphosphate 5'-triphosphate + H2O <=> Guanosine 3',5'-bis(diphosphate) + Orthophosphate (R03409, EC 3.6.1.11, 3.6.1.40). Catalysed by exopolyphosphatase / guanosine-5'-triphosphate,3'-diphosphate pyrophosphatase: ppx (DJ533_16030).
  Guanosine 3',5'-bis(diphosphate) <=> GDP. Guanosine 3',5'-bis(diphosphate) + H2O <=> GDP + Diphosphate (R00336, EC 3.1.7.2). Catalysed by GTP diphosphokinase / guanosine-3',5'-bis(diphosphate) 3'-diphosphatase: DJ533_17320.
  GTP <=> 3',5'-Cyclic GMP. GTP <=> 3',5'-Cyclic GMP + Diphosphate (R00434, EC 4.6.1.1). Catalysed by adenylate cyclase: DJ533_12370.
  Guanine <=> GMP. GMP + Diphosphate <=> Guanine + 5-Phospho-alpha-D-ribose 1-diphosphate (R01229, EC 2.4.2.22, 2.4.2.8). Catalysed by hypoxanthine phosphoribosyltransferase: hpt (DJ533_18540); xanthine phosphoribosyltransferase: DJ533_05200.
  Xanthine <=> Xanthosine 5'-phosphate. Xanthosine 5'-phosphate + Diphosphate <=> Xanthine + 5-Phospho-alpha-D-ribose 1-diphosphate (R02142, EC 2.4.2.22, 2.4.2.8). Catalysed by hypoxanthine phosphoribosyltransferase: hpt; xanthine phosphoribosyltransferase: DJ533_05200.
  Xanthosine 5'-phosphate <=> Xanthosine. Xanthosine 5'-phosphate + H2O <=> Xanthosine + Orthophosphate (R02719, EC 3.1.3.5). Catalysed by 5'-nucleotidase: DJ533_13550; 5'/3'-nucleotidase: surE; 5'-nucleotidase / UDP-sugar diphosphatase: DJ533_02580.
  Xanthosine <=> Xanthine. Xanthosine + Orthophosphate <=> Xanthine + alpha-D-Ribose 1-phosphate (R02297, EC 2.4.2.1). Catalysed by purine/pyrimidine-nucleoside phosphorylase: DJ533_17455.
  dGTP <=> dGMP. dGTP + H2O <=> dGMP + Diphosphate (R01855, EC 3.6.1.-). Catalysed by XTP/dITP diphosphohydrolase: rdgB (DJ533_16465).
  dGTP <=> Deoxyguanosine. dGTP + H2O <=> Deoxyguanosine + Triphosphate (R01856, EC 3.1.5.1). Catalysed by dGTPase: DJ533_07040.
  Deoxyguanosine <=> dGMP. dGMP + H2O <=> Deoxyguanosine + Orthophosphate (R01968, EC 3.1.3.5). Catalysed by 5'-nucleotidase: DJ533_13550; 5'/3'-nucleotidase: surE; 5'-nucleotidase / UDP-sugar diphosphatase: DJ533_02580.
  Dihydrofolate <=> Folate. Dihydrofolate + NAD+ <=> Folate + NADH + H+ (R02235, EC 1.5.1.3). Catalysed by dihydrofolate reductase: DJ533_01095, DJ533_16530.
  Folate <=> Tetrahydrofolate. Tetrahydrofolate + 2 NAD+ <=> Folate + 2 NADH + 2 H+ (R00937, EC 1.5.1.3). Catalysed by dihydrofolate reductase: DJ533_01095, DJ533_16530.
  Tetrahydrofolate <=> 10-Formyltetrahydrofolate. 10-Formyltetrahydrofolate + H2O <=> Formate + Tetrahydrofolate (R00944, EC 3.5.1.10). Catalysed by formyltetrahydrofolate deformylase: purU (DJ533_16565).
  Folinic acid <=> 5,10-Methenyltetrahydrofolate. ATP + Folinic acid + H+ <=> ADP + Orthophosphate + 5,10-Methenyltetrahydrofolate (R02301, EC 6.3.3.2). Catalysed by 5-formyltetrahydrofolate cyclo-ligase: DJ533_14485.
  Tetrahydrofolate <=> 10-Formyltetrahydrofolate. L-Methionyl-tRNA + 10-Formyltetrahydrofolate <=> Tetrahydrofolate + N-Formylmethionyl-tRNA (R03940, EC 2.1.2.9). Catalysed by methionyl-tRNA formyltransferase: DJ533_02655.
  Tetrahydrofolate <=> 5,10-Methenyltetrahydrofolate. 5'-Phosphoribosylglycinamide + 5,10-Methenyltetrahydrofolate + H2O <=> 5'-Phosphoribosyl-N-formylglycinamide + Tetrahydrofolate (R04326, EC 2.1.2.2). Catalysed by phosphoribosylglycinamide formyltransferase 1: DJ533_07560.
  Folate <=> Tetrahydrofolate. Tetrahydrofolate + 2 NADP+ <=> Folate + 2 NADPH + 2 H+ (R00940, EC 1.5.1.3). Catalysed by dihydrofolate reductase: DJ533_01095, DJ533_16530.
  Dihydrofolate <=> Folate. Dihydrofolate + NADP+ <=> Folate + NADPH + H+ (R02236, EC 1.5.1.3). Catalysed by dihydrofolate reductase: DJ533_01095, DJ533_16530.
  L-Methionine <=> Methanethiol. O-Acetyl-L-homoserine + Methanethiol <=> L-Methionine + Acetate (R00651, EC 2.5.1.49). Catalysed by O-acetylhomoserine (thiol)-lyase: DJ533_17630.
  Thiosulfate <=> Sulfite. Thiosulfate + Cyanide ion <=> Sulfite + Thiocyanate (R01931, EC 2.8.1.1). Catalysed by thiosulfate/3-mercaptopyruvate sulfurtransferase: DJ533_17975.
  P1,P4-Bis(5'-adenosyl)tetraphosphate <=> ADP. P1,P4-Bis(5'-adenosyl)tetraphosphate + H2O <=> 2 ADP (R00125, EC 3.6.1.41). Catalysed by bis(5'-nucleosyl)-tetraphosphatase (symmetrical): DJ533_05440.
  Adenosine <=> Adenine. Adenosine + Orthophosphate <=> Adenine + alpha-D-Ribose 1-phosphate (R01561, EC 2.4.2.1). Catalysed by purine-nucleoside/S-methyl-5'-thioadenosine phosphorylase / adenosine deaminase: pgeF; purine/pyrimidine-nucleoside phosphorylase: DJ533_17455.
  AMP <=> Adenine. AMP + Diphosphate <=> Adenine + 5-Phospho-alpha-D-ribose 1-diphosphate (R00190, EC 2.4.2.7). Catalysed by adenine phosphoribosyltransferase: DJ533_13625.
  ATP <=> AMP. ATP + H2O <=> AMP + Diphosphate (R00087, EC 3.6.1.9). Catalysed by nucleoside triphosphate diphosphatase: mazG.
  ATP <=> 3',5'-Cyclic AMP. ATP <=> 3',5'-Cyclic AMP + Diphosphate (R00089, EC 4.6.1.1). Catalysed by adenylate cyclase: DJ533_12370.
  3',5'-Cyclic AMP <=> AMP. 3',5'-Cyclic AMP + H2O <=> AMP (R00191, EC 3.1.4.53). Catalysed by 3',5'-cyclic-AMP phosphodiesterase: cpdA (DJ533_04250).
  dADP <=> dAMP. ATP + dAMP <=> ADP + dADP (R01547, EC 2.7.4.3). Catalysed by adenylate kinase: DJ533_14615.
  dAMP <=> Deoxyadenosine. dAMP + H2O <=> Deoxyadenosine + Orthophosphate (R02088, EC 3.1.3.5). Catalysed by 5'-nucleotidase: DJ533_13550; 5'/3'-nucleotidase: surE; 5'-nucleotidase / UDP-sugar diphosphatase: DJ533_02580.
  Methanesulfonic acid <=> Sulfite. Methanesulfonic acid + Reduced FMN + Oxygen <=> FMN + Sulfite + H2O + Formaldehyde (R10206, EC 1.14.14.34, 1.14.14.5). Catalysed by FMN reductase: msuE (DJ533_03460); alkanesulfonate monooxygenase: ssuD (DJ533_18275).
  Cob(I)yrinate a,c diamide <=> Adenosyl cobyrinate a,c diamide. Cob(I)yrinate a,c diamide + ATP <=> Adenosyl cobyrinate a,c diamide + Triphosphate (R05220, EC 2.5.1.17). Catalysed by cob(I)alamin adenosyltransferase: DJ533_05470.
  1-(5'-Phosphoribosyl)-5-amino-4-imidazolecarboxamide <=> 5-Amino-4-imidazolecarboxyamide. 1-(5'-Phosphoribosyl)-5-amino-4-imidazolecarboxamide + Diphosphate <=> 5-Amino-4-imidazolecarboxyamide + 5-Phospho-alpha-D-ribose 1-diphosphate (R04378, EC 2.4.2.7). Catalysed by adenine phosphoribosyltransferase: DJ533_13625.
  Hypoxanthine <=> Adenine. Adenine + H2O <=> Hypoxanthine + Ammonia (R01244, EC 3.5.4.2). Catalysed by adenine deaminase: DJ533_07945.
  IMP <=> Hypoxanthine. IMP + Diphosphate <=> Hypoxanthine + 5-Phospho-alpha-D-ribose 1-diphosphate (R01132, EC 2.4.2.8). Catalysed by hypoxanthine phosphoribosyltransferase: hpt.
  Dimethylallyl diphosphate <=> tRNA containing 6-isopentenyladenosine. Dimethylallyl diphosphate + tRNA adenine <=> Diphosphate + tRNA containing 6-isopentenyladenosine (R01122, EC 2.5.1.75). Catalysed by tRNA dimethylallyltransferase: miaA (DJ533_11595).
  3-Methyl-2-oxobutanoic acid <=> L-Valine. L-Valine + Pyruvate <=> 3-Methyl-2-oxobutanoic acid + L-Alanine (R01215, EC 2.6.1.66). Catalysed by alanine-synthesizing transaminase: DJ533_12270.
  D-Fructose 1-phosphate <=> Glycerone phosphate. D-Fructose 1-phosphate <=> Glycerone phosphate + D-Glyceraldehyde (R02568, EC 4.1.2.13). Catalysed by fructose-bisphosphate aldolase, class II: DJ533_11215.
  CTP <=> CMP. CTP + H2O <=> CMP + Diphosphate (R00515, EC 3.6.1.9, 3.6.1.-). Catalysed by nucleoside triphosphate diphosphatase: mazG; nucleoside triphosphate pyrophosphatase: DJ533_13210.
  CMP <=> Cytidine. CMP + H2O <=> Cytidine + Orthophosphate (R00511, EC 3.1.3.5). Catalysed by 5'-nucleotidase: DJ533_13550; 5'/3'-nucleotidase: surE; 5'-nucleotidase / UDP-sugar diphosphatase: DJ533_02580.
  Cytidine <=> Cytosine. Cytidine + Orthophosphate <=> Cytosine + alpha-D-Ribose 1-phosphate (R02296, EC 2.4.2.2). Catalysed by purine/pyrimidine-nucleoside phosphorylase: DJ533_17455.
  CDP <=> CMP. ATP + CMP <=> ADP + CDP (R00512, EC 2.7.4.25). Catalysed by CMP/dCMP kinase: DJ533_11460.
  dCTP <=> dUTP. dCTP + H2O <=> dUTP + Ammonia (R02325, EC 3.5.4.13). Catalysed by dCTP deaminase: DJ533_06480.
  dUDP <=> dUMP. ATP + dUMP <=> ADP + dUDP (R02098, EC 2.7.4.9). Catalysed by dTMP kinase: DJ533_13680.
  L-Serine <=> 5,10-Methylenetetrahydromethanopterin. L-Serine + 5,6,7,8-Tetrahydromethanopterin <=> 5,10-Methylenetetrahydromethanopterin + Glycine + H2O (R09099, EC 2.1.2.1). Catalysed by glycine hydroxymethyltransferase: DJ533_13355.
  N-Acetyl-D-glucosamine <=> N-Acetyl-alpha-D-glucosamine 1-phosphate. N-Acetyl-D-glucosamine + ATP <=> N-Acetyl-alpha-D-glucosamine 1-phosphate + ADP (R08968, EC 2.7.1.162, 2.7.1.-). Catalysed by N-acetylmuramate 1-kinase: DJ533_11575.
  Chitobiose <=> N-Acetyl-D-glucosamine. Chitobiose + H2O <=> 2 N-Acetyl-D-glucosamine (R00022, EC 3.2.1.52). Catalysed by beta-N-acetylhexosaminidase: nagZ (DJ533_16330).
  Uroporphyrinogen I <=> Coproporphyrinogen I. Uroporphyrinogen I <=> Coproporphyrinogen I + 4 CO2 (R04972, EC 4.1.1.37). Catalysed by uroporphyrinogen decarboxylase: DJ533_12310.
  Heme <=> Heme O. Heme + H2O + trans,trans-Farnesyl diphosphate <=> Heme O + Diphosphate (R07411, EC 2.5.1.141). Catalysed by heme o synthase: cyoE (DJ533_07605).
  Hydroxyproline <=> L-1-Pyrroline-3-hydroxy-5-carboxylate. Hydroxyproline + NAD+ <=> L-1-Pyrroline-3-hydroxy-5-carboxylate + NADH + H+ (R03291, EC 1.5.1.2). Catalysed by pyrroline-5-carboxylate reductase: DJ533_16015.
  Hydroxyproline <=> L-1-Pyrroline-3-hydroxy-5-carboxylate. Hydroxyproline + NADP+ <=> L-1-Pyrroline-3-hydroxy-5-carboxylate + NADPH + H+ (R03293, EC 1.5.1.2). Catalysed by pyrroline-5-carboxylate reductase: DJ533_16015.
  alpha-D-Ribose 1-phosphate <=> D-Ribose 5-phosphate (R01057, EC 5.4.2.2). Catalysed by phosphomannomutase / phosphoglucomutase: DJ533_15225.
  UMP <=> UTP. UTP + H2O <=> UMP + Diphosphate (R00662, EC 3.6.1.9, 3.6.1.-). Catalysed by nucleoside triphosphate diphosphatase: mazG; nucleoside triphosphate pyrophosphatase: DJ533_13210.
  UMP <=> Uridine. UMP + H2O <=> Uridine + Orthophosphate (R00963, EC 3.1.3.5). Catalysed by 5'-nucleotidase: DJ533_13550; 5'/3'-nucleotidase: surE; 5'-nucleotidase / UDP-sugar diphosphatase: DJ533_02580.
  UMP <=> Uracil. UMP + Diphosphate <=> Uracil + 5-Phospho-alpha-D-ribose 1-diphosphate (R00966, EC 2.4.2.9). Catalysed by uracil phosphoribosyltransferase: upp (DJ533_06350).
  Thiamin diphosphate <=> Thiamin monophosphate. Thiamin diphosphate + H2O <=> Thiamin monophosphate + Orthophosphate (R00615, EC 3.6.1.-). Catalysed by ribosome biogenesis GTPase / thiamine phosphate phosphatase: rsgA.
  Thiamin diphosphate <=> Thiamin triphosphate. Thiamin diphosphate + ADP <=> Thiamin triphosphate + AMP (R11319, EC 2.7.4.3). Catalysed by adenylate kinase: DJ533_14615.
  1-Phosphatidyl-D-myo-inositol <=> Inositol 1-phosphate. 1-Phosphatidyl-D-myo-inositol + H2O <=> Inositol 1-phosphate + 1,2-Diacyl-sn-glycerol (R03332, EC 3.1.4.3). Catalysed by phospholipase C: DJ533_18200.
  Inositol 1-phosphate <=> myo-Inositol. Inositol 1-phosphate + H2O <=> myo-Inositol + Orthophosphate (R01185, EC 3.1.3.25). Catalysed by myo-inositol-1(or 4)-monophosphatase: DJ533_04780.
  Menaquinone <=> Menaquinol. Menaquinone + H+ + NADH <=> Menaquinol + NAD+ (R02964, EC 1.6.5.2). Catalysed by NAD(P)H dehydrogenase (quinone): DJ533_04000; NAD(P)H dehydrogenase (quinone): wrbA (DJ533_05185), DJ533_06630, DJ533_13865.
  2-Polyprenyl-6-methoxyphenol <=> 2-Polyprenyl-6-methoxy-1,4-benzoquinone. 2-Polyprenyl-6-methoxyphenol + Oxygen <=> 2-Polyprenyl-6-methoxy-1,4-benzoquinone + H2O (R08773, EC 1.14.13.-). Catalysed by 2-octaprenyl-6-methoxyphenol hydroxylase: ubiH.
  2-Polyprenyl-6-methoxy-1,4-benzoquinone <=> 2-Polyprenyl-3-methyl-6-methoxy-1,4-benzoquinone. 2-Polyprenyl-6-methoxy-1,4-benzoquinone + S-Adenosyl-L-methionine <=> 2-Polyprenyl-3-methyl-6-methoxy-1,4-benzoquinone + S-Adenosyl-L-homocysteine (R08774). Catalysed by demethylmenaquinone methyltransferase / 2-methoxy-6-polyprenyl-1,4-benzoquinol methylase: ubiE.
  2-Polyprenyl-3-methyl-6-methoxy-1,4-benzoquinone <=> 2-Polyprenyl-3-methyl-5-hydroxy-6-methoxy-1,4-benzoquinone. 2-Polyprenyl-3-methyl-6-methoxy-1,4-benzoquinone + Reduced acceptor + Oxygen <=> 2-Polyprenyl-3-methyl-5-hydroxy-6-methoxy-1,4-benzoquinone + Acceptor + H2O (R08775, EC 1.14.13.-). Catalysed by 3-demethoxyubiquinol 3-hydroxylase: coq7.
  Links Ubiquinol and Ubiquinone. 2 Ubiquinol + Oxygen + 4 H+ <=> 2 Ubiquinone + 2 H2O + 4 H+ (R11325, EC 7.1.1.7). Catalysed by cytochrome bd ubiquinol oxidase subunit I: DJ533_11295, DJ533_14290; cytochrome bd ubiquinol oxidase subunit II: cydB (DJ533_11300), cydB (DJ533_14295).
  Links Ubiquinol and Ubiquinone. 2 Ubiquinol + Oxygen + 8 H+ <=> 2 Ubiquinone + 2 H2O + 8 H+ (R11335, EC 7.1.1.3). Catalysed by cytochrome o ubiquinol oxidase subunit II: cyoA (DJ533_07625); cytochrome o ubiquinol oxidase subunit I: cyoB (DJ533_07620).
  meso-2,6-Diaminoheptanedioate <=> UDP-N-acetylmuramoyl-L-alanyl-gamma-D-glutamyl-meso-2,6-diaminopimelate. ATP + UDP-N-acetylmuramoyl-L-alanyl-D-glutamate + meso-2,6-Diaminoheptanedioate <=> ADP + Orthophosphate + UDP-N-acetylmuramoyl-L-alanyl-gamma-D-glutamyl-meso-2,6-diaminopimelate (R02788, EC 6.3.2.13). Catalysed by UDP-N-acetylmuramoyl-L-alanyl-D-glutamate--2,6-diaminopimelate ligase: DJ533_17555.
  UDP-N-acetylmuramoyl-L-alanyl-gamma-D-glutamyl-meso-2,6-diaminopimelate <=> UDP-N-acetylmuramoyl-L-alanyl-D-glutamyl-6-carboxy-L-lysyl-D-alanyl-D-alanine. ATP + UDP-N-acetylmuramoyl-L-alanyl-gamma-D-glutamyl-meso-2,6-diaminopimelate + D-Alanyl-D-alanine <=> ADP + Orthophosphate + UDP-N-acetylmuramoyl-L-alanyl-D-glutamyl-6-carboxy-L-lysyl-D-alanyl-D-alanine (R04617, EC 6.3.2.10). Catalysed by UDP-N-acetylmuramoyl-tripeptide--D-alanyl-D-alanine ligase: murF (DJ533_17550).
  UDP-N-acetylmuramoyl-L-alanyl-D-glutamyl-6-carboxy-L-lysyl-D-alanyl-D-alanine <=> Undecaprenyl-diphospho-N-acetylmuramoyl-L-alanyl-D-glutamyl-meso-2,6-diaminopimeloyl-D-alanyl-D-alanine. UDP-N-acetylmuramoyl-L-alanyl-D-glutamyl-6-carboxy-L-lysyl-D-alanyl-D-alanine + di-trans,poly-cis-Undecaprenyl phosphate <=> UMP + Undecaprenyl-diphospho-N-acetylmuramoyl-L-alanyl-D-glutamyl-meso-2,6-diaminopimeloyl-D-alanyl-D-alanine (R05630, EC 2.7.8.13). Catalysed by phospho-N-acetylmuramoyl-pentapeptide-transferase: DJ533_17545.
  Undecaprenyl-diphospho-N-acetylmuramoyl-L-alanyl-D-glutamyl-meso-2,6-diaminopimeloyl-D-alanyl-D-alanine <=> Undecaprenyl-diphospho-N-acetylmuramoyl-(N-acetylglucosamine)-L-alanyl-D-glutamyl-meso-2,6-diaminopimeloyl-D-alanyl-D-alanine. Undecaprenyl-diphospho-N-acetylmuramoyl-L-alanyl-D-glutamyl-meso-2,6-diaminopimeloyl-D-alanyl-D-alanine + UDP-N-acetyl-alpha-D-glucosamine <=> Undecaprenyl-diphospho-N-acetylmuramoyl-(N-acetylglucosamine)-L-alanyl-D-glutamyl-meso-2,6-diaminopimeloyl-D-alanyl-D-alanine + UDP (R05032, EC 2.4.1.227). Catalysed by UDP-N-acetylglucosamine--N-acetylmuramyl-(pentapeptide) pyrophosphoryl-undecaprenol N-acetylglucosamine transferase: murG (DJ533_03005).
  UDP-glucose <=> D-Glucose 1-phosphate. UDP-glucose + H2O <=> UMP + D-Glucose 1-phosphate (R00287, EC 3.6.1.9). Catalysed by nucleoside triphosphate diphosphatase: mazG.
  D-Glucuronolactone <=> D-Glucarate. D-Glucuronolactone + NAD+ + 2 H2O <=> D-Glucarate + NADH + H+ (R02957, EC 1.2.1.3). Catalysed by aldehyde dehydrogenase (NAD+): DJ533_01705, DJ533_16225.
  O-Succinyl-L-homoserine <=> L-Homocysteine. O-Succinyl-L-homoserine + Hydrogen sulfide <=> L-Homocysteine + Succinate (R01288, EC 2.5.1.-). Catalysed by O-succinylhomoserine sulfhydrylase: DJ533_09165.
  Toluate <=> cis-1,2-Dihydroxy-4-methylcyclohexa-3,5-diene-1-carboxylate. Toluate + Oxygen + NADPH + H+ <=> cis-1,2-Dihydroxy-4-methylcyclohexa-3,5-diene-1-carboxylate + NADP+ (R05291, EC 1.14.12.-). Catalysed by benzoate/toluate 1,2-dioxygenase subunit alpha: benA; benzoate/toluate 1,2-dioxygenase subunit beta: benB; benzoate/toluate 1,2-dioxygenase reductase component: DJ533_10815.
  cis-1,2-Dihydroxy-4-methylcyclohexa-3,5-diene-1-carboxylate <=> 4-Methylcatechol. cis-1,2-Dihydroxy-4-methylcyclohexa-3,5-diene-1-carboxylate + NADP+ <=> 4-Methylcatechol + CO2 + NADPH + H+ (R05293, EC 1.3.1.67). Catalysed by dihydroxycyclohexadiene carboxylate dehydrogenase: DJ533_10820.
  Indole-3-acetaldehyde <=> Indole-3-acetate. Indole-3-acetaldehyde + NAD+ + H2O <=> Indole-3-acetate + NADH + H+ (R02678, EC 1.2.1.3). Catalysed by aldehyde dehydrogenase (NAD+): DJ533_01705, DJ533_16225.
  (Indol-3-yl)acetamide <=> Indole-3-acetate. (Indol-3-yl)acetamide + H2O <=> Indole-3-acetate + Ammonia (R03096, EC 3.5.1.4). Catalysed by amidase: DJ533_11210, DJ533_11645.
  3-Oxoadipyl-CoA <=> 3-Oxoadipate. Succinyl-CoA + 3-Oxoadipate <=> Succinate + 3-Oxoadipyl-CoA (R02990, EC 2.8.3.6). Catalysed by 3-oxoadipate CoA-transferase, alpha subunit: DJ533_11840; 3-oxoadipate CoA-transferase, beta subunit: DJ533_11845.
  3-Hydroxyanthranilate <=> Cinnavalininate. 2 3-Hydroxyanthranilate + 4 Oxygen <=> Cinnavalininate + 2 Superoxide + 2 Hydrogen peroxide + 2 H+ (R02670, EC 1.11.1.6). Catalysed by catalase: DJ533_16875.
  Nicotinate D-ribonucleotide <=> Nicotinate. Nicotinate D-ribonucleotide + Diphosphate + ADP + Orthophosphate <=> Nicotinate + 5-Phospho-alpha-D-ribose 1-diphosphate + ATP + H2O + H+ (R01724, EC 6.3.4.21). Catalysed by nicotinate phosphoribosyltransferase: pncB (DJ533_17980).
  Nicotinate <=> Nicotinamide. Nicotinamide + H2O <=> Nicotinate + Ammonia (R01268, EC 3.5.1.19). Catalysed by nicotinamidase/pyrazinamidase: pncA (DJ533_02815).
  Nicotinate D-ribonucleotide <=> Deamino-NAD+. Deamino-NAD+ + H2O <=> AMP + Nicotinate D-ribonucleotide (R03004, EC 3.6.1.22, 3.6.1.9). Catalysed by NAD+ diphosphatase: nudC (DJ533_12995); nucleoside triphosphate diphosphatase: mazG.
  Nicotinate D-ribonucleotide <=> Nicotinate D-ribonucleoside. Nicotinate D-ribonucleotide + H2O <=> Nicotinate D-ribonucleoside + Orthophosphate (R03346, EC 3.1.3.5). Catalysed by 5'-nucleotidase: DJ533_13550; 5'/3'-nucleotidase: surE; 5'-nucleotidase / UDP-sugar diphosphatase: DJ533_02580.
  NAD+ <=> NADP+. ATP + NAD+ <=> ADP + NADP+ (R00104, EC 2.7.1.23). Catalysed by NAD+ kinase: DJ533_08315.
  NAD+ <=> NADP+. NADPH + NAD+ <=> NADP+ + NADH (R00112, EC 1.6.1.1). Catalysed by NAD(P) transhydrogenase: DJ533_07145.
  NAD+ <=> Nicotinamide. NAD+ + Histone N6-acetyl-L-lysine + H2O <=> Nicotinamide + Histone-L-lysine + O-Acetyl-ADP-ribose + H+ (R10633, EC 2.3.1.286). Catalysed by NAD-dependent protein deacetylase/lipoamidase: DJ533_11120.
  NAD+ <=> Nicotinamide. NAD+ + Protein N6-acetyl-L-lysine + H2O <=> Nicotinamide + Protein lysine + O-Acetyl-ADP-ribose + H+ (R10634, EC 2.3.1.286). Catalysed by NAD-dependent protein deacetylase/lipoamidase: DJ533_11120.
  NAD+ <=> NADP+. NADPH + NAD+ + H+ <=> NADP+ + NADH + H+ (R13176, EC 7.1.1.1). Catalysed by proton-translocating NAD(P)+ transhydrogenase subunit alpha: DJ533_15850, DJ533_15855; proton-translocating NAD(P)+ transhydrogenase subunit beta: DJ533_15845.
  dGDP <=> dGMP. ATP + dGMP <=> ADP + dGDP (R02090, EC 2.7.4.8). Catalysed by guanylate kinase: DJ533_17310.
  dCDP <=> dCMP. ATP + dCMP <=> ADP + dCDP (R01665, EC 2.7.4.25). Catalysed by CMP/dCMP kinase: DJ533_11460.
  L-Alanine <=> D-Alanine (R00401, EC 5.1.1.1). Catalysed by alanine racemase: alr (DJ533_07490).
  (1R,6S)-1,6-Dihydroxycyclohexa-2,4-diene-1-carboxylate <=> Benzoate. Benzoate + NADPH + H+ + Oxygen <=> (1R,6S)-1,6-Dihydroxycyclohexa-2,4-diene-1-carboxylate + NADP+ (R05622, EC 1.14.12.10). Catalysed by benzoate/toluate 1,2-dioxygenase subunit alpha: benA; benzoate/toluate 1,2-dioxygenase subunit beta: benB; benzoate/toluate 1,2-dioxygenase reductase component: DJ533_10815.
  2,3-Dihydroxytoluene <=> 2-Hydroxy-6-keto-2,4-heptadienoate. 2,3-Dihydroxytoluene + Oxygen <=> 2-Hydroxy-6-keto-2,4-heptadienoate (R04089, EC 1.13.11.2). Catalysed by catechol 2,3-dioxygenase: DJ533_01805.
  4-Guanidinobutanamide <=> 4-Guanidinobutanoate. 4-Guanidinobutanamide + H2O <=> 4-Guanidinobutanoate + Ammonia (R03180, EC 3.5.1.4). Catalysed by amidase: DJ533_11210, DJ533_11645.
  Indole <=> L-Tryptophan. L-Serine + Indole <=> L-Tryptophan + H2O (R00674, EC 4.2.1.20). Catalysed by tryptophan synthase alpha chain: DJ533_05830, DJ533_09740; tryptophan synthase beta chain: trpB.
  Pyridoxal phosphate <=> Pyridoxamine phosphate. Pyridoxamine phosphate + H2O + Oxygen <=> Pyridoxal phosphate + Ammonia + Hydrogen peroxide (R00277, EC 1.4.3.5). Catalysed by pyridoxamine 5'-phosphate oxidase: pdxH.
  O-Phospho-L-serine <=> L-Cysteine. O-Phospho-L-serine + Hydrogen sulfide <=> L-Cysteine + Orthophosphate (R07274, EC 2.5.1.47). Catalysed by cysteine synthase: cysK.
  Thiamine <=> 5-(2-Hydroxyethyl)-4-methylthiazole + 4-Amino-5-hydroxymethyl-2-methylpyrimidine. Thiamine + H2O <=> 4-Amino-5-hydroxymethyl-2-methylpyrimidine + 5-(2-Hydroxyethyl)-4-methylthiazole + H+ (R02133, EC 3.5.99.2). Catalysed by thiaminase (transcriptional activator TenA): tenA (DJ533_03625).
  4-Amino-5-aminomethyl-2-methylpyrimidine <=> 4-Amino-5-hydroxymethyl-2-methylpyrimidine. 4-Amino-5-aminomethyl-2-methylpyrimidine + H2O <=> 4-Amino-5-hydroxymethyl-2-methylpyrimidine + Ammonia (R09993, EC 3.5.99.2). Catalysed by thiaminase (transcriptional activator TenA): tenA.
  Thymine <=> Thymidine. Thymidine + Orthophosphate <=> Thymine + 2-Deoxy-D-ribose 1-phosphate (R01570, EC 2.4.2.2). Catalysed by purine/pyrimidine-nucleoside phosphorylase: DJ533_17455.
  dTTP <=> dTMP. dTTP + H2O <=> dTMP + Diphosphate (R11323, EC 3.6.1.9, 3.6.1.-). Catalysed by nucleoside triphosphate diphosphatase: mazG; nucleoside triphosphate pyrophosphatase: DJ533_13210.
  Thymidine <=> dTMP. dTMP + H2O <=> Thymidine + Orthophosphate (R01569, EC 3.1.3.5). Catalysed by 5'-nucleotidase: DJ533_13550; 5'/3'-nucleotidase: surE; 5'-nucleotidase / UDP-sugar diphosphatase: DJ533_02580.
  Toluene <=> o-Cresol. Toluene + Oxygen + NADH + H+ <=> o-Cresol + NAD+ + H2O (R03560, EC 1.14.13.243). Catalysed by phenol/toluene 2-monooxygenase (NADH) P3/A3: DJ533_01825, DJ533_11005; phenol/toluene 2-monooxygenase (NADH) P1/A1: DJ533_01835, DJ533_10995; phenol/toluene 2-monooxygenase (NADH) P2/A2: DJ533_01830, DJ533_11000; phenol/toluene 2-monooxygenase (NADH) P4/A4: DJ533_01820, DJ533_11010; phenol/toluene 2-monooxygenase (NADH) P5/A5: DJ533_01815, DJ533_11015; phenol/toluene 2-monooxygenase (NADH) P0/A0: DJ533_01840, DJ533_10990.
  o-Cresol <=> 2,3-Dihydroxytoluene. o-Cresol + Oxygen + NADH + H+ <=> 2,3-Dihydroxytoluene + NAD+ + H2O (R03608, EC 1.14.13.243). Catalysed by phenol/toluene 2-monooxygenase (NADH) P3/A3: DJ533_01825, DJ533_11005; phenol/toluene 2-monooxygenase (NADH) P1/A1: DJ533_01835, DJ533_10995; phenol/toluene 2-monooxygenase (NADH) P2/A2: DJ533_01830, DJ533_11000; phenol/toluene 2-monooxygenase (NADH) P4/A4: DJ533_01820, DJ533_11010; phenol/toluene 2-monooxygenase (NADH) P5/A5: DJ533_01815, DJ533_11015; phenol/toluene 2-monooxygenase (NADH) P0/A0: DJ533_01840, DJ533_10990.
  7,8-Diaminononanoate <=> 8-Amino-7-(carboxyamino)nonanoate. 7,8-Diaminononanoate + CO2 <=> 8-Amino-7-(carboxyamino)nonanoate (R12933, EC 6.3.3.3). Catalysed by dethiobiotin synthetase: bioD.
  3-Hydroxypimeloyl-CoA <=> 3-Oxopimeloyl-CoA. 3-Hydroxypimeloyl-CoA + NAD+ <=> 3-Oxopimeloyl-CoA + NADH + H+ (R05305, EC 1.1.1.35). Catalysed by 3-hydroxyacyl-CoA dehydrogenase / enoyl-CoA hydratase / 3-hydroxybutyryl-CoA epimerase: DJ533_05770; 3-hydroxyacyl-CoA dehydrogenase / enoyl-CoA hydratase / 3-hydroxybutyryl-CoA epimerase / enoyl-CoA isomerase: fadB.
  3-Oxopimeloyl-CoA <=> Glutaryl-CoA. 3-Oxopimeloyl-CoA + CoA <=> Glutaryl-CoA + Acetyl-CoA (R05586, EC 2.3.1.16). Catalysed by acetyl-CoA acyltransferase: fadA.
  Biotin <=> Biotinyl-5'-AMP. ATP + Biotin <=> Diphosphate + Biotinyl-5'-AMP (R01074, EC 6.3.4.15). Catalysed by BirA family transcriptional regulator, biotin operon repressor / biotin---[acetyl-CoA-carboxylase] ligase: DJ533_14925.
  Biotinyl-5'-AMP <=> Holo-[carboxylase]. Biotinyl-5'-AMP + Apo-[carboxylase] <=> AMP + Holo-[carboxylase] (R05145, EC 6.3.4.15). Catalysed by BirA family transcriptional regulator, biotin operon repressor / biotin---[acetyl-CoA-carboxylase] ligase: DJ533_14925.
  Naphthalene-1,2-diol <=> 1-Hydroxy-2-naphthoate. 1-Hydroxy-2-naphthoate + NADH + H+ + Oxygen <=> Naphthalene-1,2-diol + CO2 + NAD+ + H2O (R05632, EC 1.14.13.1). Catalysed by salicylate hydroxylase: salA (DJ533_02040).
  Salicylate <=> Catechol. Salicylate + Oxygen + NADH + H+ <=> Catechol + CO2 + NAD+ + H2O (R00818, EC 1.14.13.1). Catalysed by salicylate hydroxylase: salA.
  Urea <=> Urea-1-carboxylate. ATP + Urea + HCO3- <=> ADP + Orthophosphate + Urea-1-carboxylate (R00774, EC 6.3.4.6). Catalysed by urea/guanidine carboxylase: uca (DJ533_07135).
  Urea-1-carboxylate <=> CO2. Urea-1-carboxylate + H2O <=> 2 CO2 + 2 Ammonia (R00005, EC 3.5.1.54). Catalysed by allophanate hydrolase: atzF (DJ533_13280).
  HCO3- <=> CO2. HCO3- + H+ <=> CO2 + H2O (R10092, EC 4.2.1.1). Catalysed by carbonic anhydrase: DJ533_06810; carbonic anhydrase: DJ533_13760.
  Tetrahydrobiopterin <=> 7,8-Dihydrobiopterin. Tetrahydrobiopterin + NADP+ <=> 7,8-Dihydrobiopterin + NADPH + H+ (R11765, EC 1.5.1.3). Catalysed by dihydrofolate reductase: DJ533_01095, DJ533_16530.
  O-Acetyl-L-serine <=> S-Sulfo-L-cysteine. O-Acetyl-L-serine + Thiosulfate <=> S-Sulfo-L-cysteine + Acetate (R03132, EC 2.5.1.144). Catalysed by S-sulfo-L-cysteine synthase (O-acetyl-L-serine-dependent): cysM (DJ533_15805).
  L-2,4-Diaminobutanoate <=> 1,3-Diaminopropane. L-2,4-Diaminobutanoate <=> 1,3-Diaminopropane + CO2 (R07650, EC 4.1.1.86). Catalysed by L-2,4-diaminobutyrate decarboxylase: DJ533_12200.
  Reduced FMN <=> FMN. Reduced FMN + NADP+ <=> FMN + NADPH + H+ (R05706, EC 1.5.1.38). Catalysed by FMN reductase: msuE.
  S-(Hydroxymethyl)glutathione <=> S-Formylglutathione. S-(Hydroxymethyl)glutathione + NAD+ <=> S-Formylglutathione + NADH + H+ (R06983, EC 1.1.1.284). Catalysed by S-(hydroxymethyl)glutathione dehydrogenase / alcohol dehydrogenase: DJ533_09795.
  S-Formylglutathione <=> Formate. S-Formylglutathione + H2O <=> Formate + Glutathione (R00527, EC 3.1.2.12). Catalysed by S-formylglutathione hydrolase: fghA (DJ533_06075).
  Trimethylamine <=> Trimethylamine N-oxide. Trimethylamine + NADPH + H+ + Oxygen <=> Trimethylamine N-oxide + NADP+ + H2O (R05623, EC 1.14.13.148). Catalysed by trimethylamine monooxygenase: DJ533_05170.
  Propanoate <=> Propanoyl-CoA. ATP + Propanoate + CoA <=> AMP + Diphosphate + Propanoyl-CoA (R00925, EC 6.2.1.1). Catalysed by acetyl-CoA synthetase: acs, DJ533_07910, DJ533_09275.
  Propanoate <=> Propanoyl phosphate. ATP + Propanoate <=> ADP + Propanoyl phosphate (R01353, EC 2.7.2.1). Catalysed by acetate kinase: DJ533_16355.
  myo-Inositol 4-phosphate <=> myo-Inositol. myo-Inositol 4-phosphate + H2O <=> myo-Inositol + Orthophosphate (R01186, EC 3.1.3.25). Catalysed by myo-inositol-1(or 4)-monophosphatase: DJ533_04780.
